Nitrotoluene degradation in Pseudomonas aeruginosa B136-33
Subsystem of Path2Models BMID000000142594, a genome-scale metabolic model of Pseudomonas aeruginosa B136-33. It holds 3 reactions and 2 genes.
The model assigns no subsystems; reactions are grouped by the KEGG pathway of their KEGG reaction, so a group may be only a fragment of its pathway. Arrows are two-way because the pipeline did not curate directions.

1. R08042, EC 1.-.-.-
   H2O + 2-hydroxylamino-4,6-dinitrotoluene + 2 NAD(+) <-> 2 H(+) + 2 NADH(2-) + 2,4,6-trinitrotoluene  (intracellular)
   Genes: G655_10140 or G655_18495
   KEGG R08042

2. R08017, EC 1.-.-.-
   2 H(+) + 2 NADH(2-) + 2,4,6-trinitrotoluene <-> 4-hydroxylamino-2,6-dinitrotoluene + H2O + 2 NAD(+)  (intracellular)
   Genes: G655_10140 or G655_18495
   KEGG R08017

3. R08014, EC 1.-.-.-, 1.7.1.-
   2 H(+) + 2,4,6-trinitrotoluene + 2 NADPH <-> 4-hydroxylamino-2,6-dinitrotoluene + H2O + 2 NADP(+)  (intracellular)
   Genes: G655_10140 or G655_18495
   KEGG R08014

Genes: G655_10140, G655_18495